374_genome (pavan-kumar-s/community_modelling): methylglyoxal degradation VI
Organism: an organism or community that the file does not name
4 reactions and 1 gene.

- NAD + 1,2-Ethanediol ⇌ H+ + NADH + Glycolaldehyde in the cytosol. 1,2-Ethanediol:NAD+ oxidoreductase (EC 1.1.1.77), encoded by NODE_1_530188_531330. KEGG R01781; MetaNetX MNXR107167.
- NAD + 1,2-Propanediol ⇌ H+ + NADH + L-Lactaldehyde in the cytosol. Propane-1,2-diol:NAD+ oxidoreductase (EC 1.1.1.77), encoded by NODE_1_530188_531330. KEGG R02257; MetaNetX MNXR107413.
- NAD + (2S)-propane-1,2-diol ⇌ H+ + NADH + L-Lactaldehyde in the cytosol. (S)-Propane-1,2-diol:NAD+ oxidoreductase (EC 1.1.1.77), encoded by NODE_1_530188_531330.
- NAD + (R)-1,2-Propanediol ⇌ H+ + NADH + D-Lactaldehyde in the cytosol. (R)-Propane-1,2-diol:NAD+ oxidoreductase (EC 1.1.1.77), encoded by NODE_1_530188_531330. KEGG R03080; MetaNetX MNXR95713.